One subsystem of AGORA2 Ralstonia pickettii OR214, a genome-scale metabolic model of Ralstonia pickettii OR214, version 2.01: 10 reactions and 11 genes.

- apoprotein + Coenzyme A -> acyl carrier protein + proton + adenosine 3,5-bismonophosphate(4-) in the cytosol. acyl-carrier protein synthase (EC 2.7.8.7), encoded by OR214_RS23535.
- 3-methyl-2-oxobutanoate + Water + 5,10-Methylenetetrahydrofolate -> 2-Dehydropantoate + 5,6,7,8-Tetrahydrofolate in the cytosol. 3-methyl-2-oxobutanoate hydroxymethyltransferase (EC 2.1.2.11), encoded by OR214_RS14875.
- 2-Dehydropantoate + proton + Nicotinamide adenine dinucleotide phosphate - reduced <-> Nicotinamide adenine dinucleotide phosphate + (R)-Pantoate in the cytosol. 2 dehydropantoate 2 reductase (EC 1.1.1.169), encoded by OR214_RS11880 or (OR214_RS13210 or OR214_RS18925 or OR214_RS06510).
- beta-alanine + ATP + (R)-Pantoate -> AMP + proton + (R)-Pantothenate + Diphosphate in the cytosol. pantothenate synthase (EC 6.3.2.1), encoded by OR214_RS15900.
- ATP + (R)-Pantothenate -> D-4-Phosphopantothenate + ADP + proton in the cytosol. Pantothenate Kinase (EC 2.7.1.33), encoded by OR214_RS19510.
- D-4-Phosphopantothenate + ATP + L-cysteine -> N-((R)-4-Phosphopantothenoyl)-L-cysteine + AMP + proton + Diphosphate in the cytosol. Phosphopantothenate-Cysteine Ligase (EC 6.3.2.-, 6.3.2.5), encoded by OR214_RS15530.
- N-((R)-4-Phosphopantothenoyl)-L-cysteine + proton -> Carbon dioxide + Pantetheine 4-phosphate in the cytosol. Phosphopantothenoylcysteine Decarboxylase (EC 4.1.1.36), encoded by OR214_RS15530 and OR214_RS15530.
- ATP + proton + Pantetheine 4-phosphate -> Dephospho-CoA + Diphosphate in the cytosol. Phosphopantetheine Adenylyltransferase (Ec 2.7.7.3), encoded by OR214_RS18720.
- ATP + Dephospho-CoA -> ADP + Coenzyme A + proton in the cytosol. Dephospho Coenzyme A Kinase (EC 2.7.1.24), encoded by OR214_RS17895.
- D-4-Phosphopantothenate + CTP + L-cysteine -> N-((R)-4-Phosphopantothenoyl)-L-cysteine + CMP + proton + Diphosphate in the cytosol. (R)-4-Phosphopantothenate:L-Cysteine Ligase Ec:6.3.2.5, encoded by OR214_RS15530.

Subsystem: CoA synthesis